# Phosphatidylcholine Biosynthesis PC(22:5(7Z,10Z,13Z,16Z,19Z)/22:0) (SMP0014960, PW015831)

Organism: Homo sapiens
Category: Metabolite Pathway / Metabolic

## Steps
1. PS(22:5(7Z,10Z,13Z,16Z,19Z)/22:0) => Carbon dioxide + PE(22:5(7Z,10Z,13Z,16Z,19Z)/22:0); catalysed by Phosphatidylserine decarboxylase proenzyme (PISD)
2. PE(22:5(7Z,10Z,13Z,16Z,19Z)/22:0) + S-Adenosylmethionine => S-Adenosylhomocysteine + PE-NMe(22:5(7Z,10Z,13Z,16Z,19Z)/22:0); catalysed by Phosphatidylethanolamine N-methyltransferase (PEMT)
3. PE-NMe(22:5(7Z,10Z,13Z,16Z,19Z)/22:0) + S-Adenosylmethionine => S-Adenosylhomocysteine + PE-NMe2(22:5(7Z,10Z,13Z,16Z,19Z)/22:0); catalysed by Phosphatidylethanolamine N-methyltransferase (PEMT); EC 2.1.1.71
4. PE-NMe2(22:5(7Z,10Z,13Z,16Z,19Z)/22:0) + S-Adenosylmethionine => S-Adenosylhomocysteine + PC(22:5(7Z,10Z,13Z,16Z,19Z)/22:0); catalysed by Phosphatidylethanolamine N-methyltransferase (PEMT); EC 2.1.1.71
5. Ethanolamine + Adenosine triphosphate => Adenosine diphosphate + Hydrogen Ion + O-Phosphoethanolamine; catalysed by Choline kinase alpha (CHKA); EC 2.7.1.82
6. Cytidine triphosphate + O-Phosphoethanolamine => CDP-Ethanolamine + Pyrophosphate; catalysed by Ethanolamine-phosphate cytidylyltransferase (PCYT2); EC 2.7.7.14
7. CDP-Ethanolamine + DG(22:5(7Z,10Z,13Z,16Z,19Z)/22:0/0:0) => Cytidine monophosphate + PE(22:5(7Z,10Z,13Z,16Z,19Z)/22:0); catalysed by Choline/ethanolaminephosphotransferase 1 (CEPT1)
8. Choline + Adenosine triphosphate => Adenosine diphosphate + Phosphorylcholine; catalysed by Choline kinase alpha (CHKA)
9. Cytidine triphosphate + Phosphorylcholine => CDP-Choline + Pyrophosphate; catalysed by Choline-phosphate cytidylyltransferase A (PCYT1A); EC 2.7.7.15
10. CDP-Choline + DG(22:5(7Z,10Z,13Z,16Z,19Z)/22:0/0:0) => Cytidine monophosphate + Hydrogen Ion + PC(22:5(7Z,10Z,13Z,16Z,19Z)/22:0); catalysed by Choline/ethanolaminephosphotransferase 1 (CEPT1)

## Proteins
Phosphatidylethanolamine N-methyltransferase (PEMT, Q9UBM1); Phosphatidylserine decarboxylase proenzyme (PISD, Q9UG56); Ethanolamine-phosphate cytidylyltransferase (PCYT2, Q99447); Choline/ethanolaminephosphotransferase 1 (CEPT1, Q9Y6K0); Choline kinase alpha (CHKA, P35790); Choline-phosphate cytidylyltransferase A (PCYT1A, P49585)

## Metabolites
Adenosine diphosphate; Adenosine triphosphate; CDP-Choline; CDP-Ethanolamine; Carbon dioxide; Choline; Cytidine monophosphate; Cytidine triphosphate; DG(22:5(7Z,10Z,13Z,16Z,19Z)/22:0/0:0); Ethanolamine; Hydrogen Ion; O-Phosphoethanolamine; PC(22:5(7Z,10Z,13Z,16Z,19Z)/22:0); PE(22:5(7Z,10Z,13Z,16Z,19Z)/22:0); PE-NMe(22:5(7Z,10Z,13Z,16Z,19Z)/22:0); PE-NMe2(22:5(7Z,10Z,13Z,16Z,19Z)/22:0); PS(22:5(7Z,10Z,13Z,16Z,19Z)/22:0); Phosphorylcholine; Pyrophosphate; S-Adenosylhomocysteine; S-Adenosylmethionine

## Description
Phosphatidylcholines (PC) are a class of phospholipids that incorporate a phosphocholine headgroup into a diacylglycerol backbone. They are the most abundant phospholipid in eukaryotic cell membranes and has both structural and signalling roles. In eukaryotes, there exist two phosphatidylcholine biosynthesis pathways: the Kennedy pathway and the methylation pathway. The Kennedy pathway begins with the direct phosphorylation of free choline into phosphocholine followed by conversion into CDP-choline and subsequently phosphatidylcholine. It is the major synthesis route in animals. The methylation pathway involves the 3 successive methylations of phosphatidylethanolamine to form phosphatidylcholine. The first reaction of the Kennedy pathway involves the cytosol-localized enzyme choline/ethanolamine kinase catalyzing the conversion of choline into phosphocholine. Second, choline-phosphate cytidylyltransferase, localized to the endoplasmic reticulum membrane, catalyzes the conversion of phosphocholine to CDP-choline. Last, choline/ethanolaminephosphotransferase catalyzes phosphatidylcholine biosynthesis from CDP-choline. It requires either magnesium or manganese ions as cofactors. A parallel Kennedy pathway forms phosphatidylethanolamine from ethanolamine - the only difference being a different enzyme, ethanolamine-phosphate cytidylyltransferase, catalyzing the second step. Phosphatidylethanolamine is also synthesized from phosphatidylserine in the mitochondrial membrane by phosphatidylserine decarboxylase. Phosphatidylethanolamine funnels into the methylation pathway in which phosphatidylethanolamine N-methyltransferase (PEMT) then catalyzes three sequential N-methylation steps to convert phosphatidylethanolamine to phosphatidylcholine. PEMT uses S-adenosyl-L-methionine as a methyl donor.

## References
PMID 19915674, PMID 22791820, PMID 10893425, PMID 24387990, PMID 24387991, PMID 7918629, PMID 9083101, PMID 14702039